AGORA2 Streptococcus agalactiae STIR CD 01: Nucleotide salvage pathway
Organism: Streptococcus agalactiae STIR CD 01
4 reactions and 8 genes.

reaction | equation | compartment | EC | gene rule | PMID
ADPT: Adenine Phosphoribosyltransferase | Adenine + 5-Phospho-alpha-D-ribose 1-diphosphate -> AMP + Diphosphate | cytosol | 2.4.2.7, 2.4.2.8 | SAG0120_RS0100565 or WP_000365344.1 | -
GUAPRT: Guanine Phosphoribosyltransferase | Guanine + 5-Phospho-alpha-D-ribose 1-diphosphate -> GMP + Diphosphate | cytosol | 2.4.2.22, 2.4.2.7, 2.4.2.8 | SAG0120_RS0107215 or hpt [WP_000892188.1] | -
HXPRT: Hypoxanthine Phosphoribosyltransferase (Hypoxanthine) | Hypoxanthine + 5-Phospho-alpha-D-ribose 1-diphosphate -> IMP + Diphosphate | cytosol | 2.4.2.8 | SAG0120_RS0107215 or hpt [WP_000892188.1] | -
UPPRT: uracil phosphoribosyltransferase | 5-Phospho-alpha-D-ribose 1-diphosphate + uracil -> Diphosphate + UMP | cytosol | 2.4.2.9 | SAG0120_RS0109415 and (QOR44_RS02145 [WP_000156042.1] or SAG0120_RS0108220 or SAG0120_RS0109415 or upp [WP_000514490.1]) | -

Genes: SAG0120_RS0100565, WP_000365344.1, SAG0120_RS0107215, hpt, SAG0120_RS0109415, QOR44_RS02145, SAG0120_RS0108220, upp